Pathway: Valine, leucine and isoleucine degradation - Butyrate-producing bacterium SM4/1
KEGG pathway bprm00280
Organism: Butyrate-producing bacterium SM4/1 (Prokaryotes > Bacteria > Clostridia > unclassified Eubacteriales)
Projected from a reference pathway through KEGG orthologs, so not all of it need apply to this organism.
Only part of this genome's gene assignments is listed here.
Class: Metabolism > Amino acid metabolism

[Reactions]
  (S)-2-Methylbutanoyl-CoA => 2-Methylbut-2-enoyl-CoA. (S)-2-Methylbutanoyl-CoA + Acceptor <=> 2-Methylbut-2-enoyl-CoA + Reduced acceptor (R03172, EC 1.3.8.1). Catalysed by butyryl-CoA dehydrogenase: CL3_07570.
  2-Methylpropanoyl-CoA => 2-Methylprop-2-enoyl-CoA. 2-Methylpropanoyl-CoA + Acceptor <=> 2-Methylprop-2-enoyl-CoA + Reduced acceptor (R02661, EC 1.3.8.1). Catalysed by butyryl-CoA dehydrogenase: CL3_07570.
